# Cardiolipin Biosynthesis CL(16:1(9Z)/16:1(9Z)/18:1(9Z)/18:1(9Z)) (SMP0077745, PW078761)

Organism: Bos taurus
Category: Metabolic

## Summary
Cardiolipin (CL) is an important component of the inner mitochondrial membrane where it constitutes about 20% of the total lipid composition. It is essential for the optimal function of numerous enzymes that are involved in mitochondrial energy metabolism. (Wikipedia) Cardiolipin biosynthesis occurs mainly in the mitochondria, but there also exists an alternative synthesis route for CDP-diacylglycerol that takes place in the endoplasmic reticulum. This second route may supplement this pathway. All membrane-localized enzymes are coloured dark green in the image. First, dihydroxyacetone phosphate (or glycerone phosphate) from glycolysis is used by the cytosolic enzyme glycerol-3-phosphate dehydrogenase [NAD(+)] to synthesize sn-glycerol 3-phosphate. Second, the mitochondrial outer membrane enzyme glycerol-3-phosphate acyltransferase esterifies an acyl-group to the sn-1 position of sn-glycerol 3-phosphate to form 1-acyl-sn-glycerol 3-phosphate (lysophosphatidic acid or LPA). Third, the enzyme 1-acyl-sn-glycerol-3-phosphate acyltransferase converts LPA into phosphatidic acid (PA or 1,2-diacyl-sn-glycerol 3-phosphate) by esterifying an acyl-group to the sn-2 position of the glycerol backbone. PA is then transferred to the inner mitochondrial membrane to continue cardiolipin synthesis. Fourth, magnesium-dependent phosphatidate cytidylyltransferase catalyzes the conversion of PA into CDP-diacylglycerol. Fifth, CDP-diacylglycerol--glycerol-3-phosphate 3-phosphatidyltransferase synthesizes phosphatidylglycerophosphate (PGP). Sixth, phosphatidylglycerophosphatase and protein-tyrosine phosphatase dephosphorylates PGP to form phosphatidylglycerol (PG). Last, cardiolipin synthase catalyzes the synthesis of cardiolipin by transferring a phosphatidyl group from a second CDP-diacylglycerol to PG. It requires a divalent metal cation cofactor.

## Reactions
1. NADH + Dihydroxyacetone phosphate + Hydrogen Ion => NAD + Glycerol 3-phosphate; catalysed by Glycerol-3-phosphate dehydrogenase [NAD(+)], cytoplasmic (GPD1)
2. Palmitoleyl-CoA + Glycerol 3-phosphate => Coenzyme A + LPA(16:1(9Z)/0:0); catalysed by Dihydroxyacetone phosphate acyltransferase (GNPAT)
3. LPA(16:1(9Z)/0:0) + Palmitoleyl-CoA => Coenzyme A + PA(16:1(9Z)/16:1(9Z)); catalysed by 1-acyl-sn-glycerol-3-phosphate acyltransferase delta (AGPAT4)
4. Transport: PA(16:1(9Z)/16:1(9Z)) [Mitochondrial Outer Membrane] => PA(16:1(9Z)/16:1(9Z)) [Mitochondrial Inner Membrane]
5. Cytidine triphosphate + PA(16:1(9Z)/16:1(9Z)) => CDP-DG(16:1(9Z)/16:1(9Z)) + Pyrophosphate; catalysed by Phosphatidate cytidylyltransferase 2 (CDS2); EC 2.7.7.41
6. CDP-DG(16:1(9Z)/16:1(9Z)) + Glycerol 3-phosphate => Cytidine monophosphate + PGP(16:1(9Z)/16:1(9Z)); catalysed by CDP-diacylglycerol--glycerol-3-phosphate 3-phosphatidyltransferase, mitochondrial (PGS1); EC 2.7.8.5
7. PGP(16:1(9Z)/16:1(9Z)) + Water => PG(16:1(9Z)/16:1(9Z)) + Phosphate; catalysed by Protein tyrosine phosphatase, mitochondrial 1 (PTPMT1)
8. CDP-DG(18:1(9Z)/18:1(9Z)) + PG(16:1(9Z)/16:1(9Z)) => Cytidine monophosphate + CL(16:1(9Z)/16:1(9Z)/18:1(9Z)/18:1(9Z)); catalysed by CRLS1 protein (CRLS1)

## Linked pathways
Glycolysis via Dihydroxyacetone phosphate

## Proteins
Glycerol-3-phosphate dehydrogenase [NAD(+)], cytoplasmic (GPD1, Q5EA88); Phosphatidate cytidylyltransferase 2 (CDS2, A0JNC1); Dihydroxyacetone phosphate acyltransferase (GNPAT, A4IF87); CDP-diacylglycerol--glycerol-3-phosphate 3-phosphatidyltransferase, mitochondrial (PGS1, Q2KJ28); CRLS1 protein (CRLS1, A5PJS7); Protein tyrosine phosphatase, mitochondrial 1 (PTPMT1, Q2NKZ7); 1-acyl-sn-glycerol-3-phosphate acyltransferase delta (AGPAT4, Q5E9R2)

## Metabolites
CDP-DG(16:1(9Z)/16:1(9Z)); CDP-DG(18:1(9Z)/18:1(9Z)); CL(16:1(9Z)/16:1(9Z)/18:1(9Z)/18:1(9Z)); Coenzyme A; Cytidine monophosphate; Cytidine triphosphate; Dihydroxyacetone phosphate; Glycerol 3-phosphate; Hydrogen Ion; LPA(16:1(9Z)/0:0); NAD; NADH; PA(16:1(9Z)/16:1(9Z)); PG(16:1(9Z)/16:1(9Z)); PGP(16:1(9Z)/16:1(9Z)); Palmitoleyl-CoA; Phosphate; Pyrophosphate; Water